OcolligataOC4 (maureencarey/paradigm): genome-scale metabolic model of an organism or community that the file does not name
File gf_no_ortho_OcolligataOC4.xml in the GitHub repository maureencarey/paradigm.

The model has 769 reactions, 815 metabolites and 148 genes. Metabolites by compartment: cytoplasm 644, extracellular 110, periplasm 37, cytosol 13, mitochondrion 5, eyespot 3, golgi apparatus 3.
The model file names no subsystems; reactions are grouped by the subsystem or pathway that their identifiers have in BiGG, VMH, KEGG or MetaCyc, so a group may be only a fragment of its pathway.

Subsystems (reactions, genes):
- Exchange and demand reactions: 144, 0
- Glycerolipid metabolism: 58, 5
- Transport, extracellular: 55, 6
- Transport: 44, 13
- Transport, Inner Membrane: 43, 8
- Cell Envelope Biosynthesis: 38, 8
- Nucleotide Salvage Pathway: 37, 14
- Cofactor and Prosthetic Group Biosynthesis: 30, 19
- Glycerophospholipid metabolism: 27, 7
- tRNA charging: 20, 22
- Alternate Carbon Metabolism: 16, 11
- Glycolysis / Gluconeogenesis: 16, 12
- Reactions with no subsystem: 15, 3
- Pentose phosphate pathway: 11, 7
- Phospholipid Biosynthesis: 10, 11
- Lipids: 9, 1
- Valine, leucine and isoleucine degradation: 9, 2
- Oxidative Phosphorylation: 8, 9
- Fatty acid activation: 8, 1
- Lipopolysaccharide Biosynthesis / Recycling: 7, 4
- Purine and Pyrimidine Biosynthesis: 6, 5
- Purine metabolism: 6, 1
- Inorganic Ion Transport and Metabolism: 6, 4
- Pyruvate metabolism: 5, 5
- Cysteine Metabolism: 5, 6
- Energy Metabolism: 5, 2
- Nucleotides: 4, 4
- Fatty Acid Metabolism: 4, 1
- Folate Metabolism: 4, 0
- Methylglyoxal Metabolism: 3, 2
- Glutamate metabolism: 3, 2
- Lipid & Cell Wall Metabolism: 3, 2
- Alanine and Aspartate Metabolism: 3, 1
- Glutathione metabolism: 3, 1
- Fructose and mannose metabolism: 3, 2
- Glycine, serine and threonine metabolism: 3, 3
- Arginine and proline metabolism: 3, 2
- Anaplerotic Reactions: 3, 1
- Folate biosynthesis: 3, 1
- Glycoprotein Metabolism: 3, 2
- Retinol metabolism: 3, 1
- Peptide metabolism: 3, 0
- Histidine metabolism: 3, 0
- Biomass and maintenance functions: 2, 4
- Arabinose Metabolism: 2, 1
- Nucleotide Metabolism: 2, 2
- Fatty Acid Degradation: 2, 1
- Glycine and Serine Metabolism: 2, 1
- Methionine Metabolism: 2, 1
- Quinone Biosynthesis: 2, 3
- One carbon pool by folate: 2, 1
- N-Glycan biosynthesis: 2, 1
- Amino acids and related molecules: 2, 0
- Aromatic Compounds Degradation, Nicotinic acid pathway: 2, 0
- Glucan Metabolism: 2, 0
- Membrane bioenergetics: 2, 0
- Citric Acid Cycle: 2, 0
- Vitamin B6 metabolism: 2, 0
- PHAs Metabolism: 2, 0
- Aminosugars metabolism: 1, 1
- Teichoic acid biosynthesis: 1, 2
- Gluconeogenesis: 1, 1
- ATP-driven transport: 1, 1
- Cofactor recycling: 1, 1
- Drug metabolism - other enzymes: 1, 1
- ROS Detoxification: 1, 1
- Cofactor and Prosthetic Group Metabolism: 1, 2
- Pentose and glucuronate interconversions: 1, 1
- Riboflavin metabolism: 1, 1
- Fatty acid biosynthesis: 1, 1
- Cholesterol metabolism: 1, 1
- Xylose Metabolism: 1, 1
- Amino sugar and nucleotide sugar metabolism: 1, 1
- Complex Alcohol Metabolism: 1, 1
- Sphingolipid metabolism: 1, 2
- Nitrite metabolism: 1, 1
- Sulfur metabolism: 1, 1
- Valine, leucine, and isoleucine metabolism: 1, 1
- Lipid Metabolism: 1, 1
- Translation: 1, 1
- Central Metabolism: 1, 1
- Biosynthesis of unsaturated fatty acids: 1, 1
- Alternate Carbon, Butanediol Metabolism: 1, 3
- Starch and sucrose metabolism: 1, 0
- Glycolysis/Gluconeogensis/Butanoate metabolism: 1, 0
- Fatty acid synthesis: 1, 0
- Pyruvate metabolism;Glyoxylate metabolism: 1, 0
- Selenoamino acid metabolism: 1, 0
- SUC transport: 1, 0
- Glycolysis / Gluconeogenesis;Alanine and aspartate metabolism: 1, 2
- Porphyrin and chlorophyll metabolism: 1, 1
- Glycolysis / Gluconeogenesis;Carbon fixation: 1, 1
- Carbon fixation: 1, 1
- Intracellular demand: 1, 0
- Phosphate and sulfur: 1, 0
- Nitrogen metabolism: 1, 0
- Butanoate metabolism: 1, 0
- Vitamins and Cofactor Biosynthesis: 1, 0
- Membrane Lipid Metabolism: 1, 0
- TCA cycle: 1, 0
- Transport, mitochondria: 1, 0
- Pyridoxine Metabolism: 1, 0
- Nucleotides and nucleic acids: 1, 0
- Vitamins & Cofactor Biosynthesis: 1, 0

Biomass reaction generic_biomass: 0.1364 L-Alanine [cytoplasm] + 0.1349 L-Arginine [cytoplasm] + 0.6245 L-Asparagine [cytoplasm] + 0.2994 L-Aspartate [cytoplasm] + 60.01 ATP [cytoplasm] + 0.0674 L-Cysteine [cytoplasm] + 0.1353 L-Glutamine [cytoplasm] + 0.3505 L-Glutamate [cytoplasm] + 0.1827 Glycine [cytoplasm] + 0.1063 L-Histidine [cytoplasm] + 0.3566 L-Isoleucine [cytoplasm] + 0.3405 L-Leucine [cytoplasm] + 0.5124 L-Lysine [cytoplasm] + 0.1019 L-Methionine [cytoplasm] + 0.1823 L-Phenylalanine [cytoplasm] + 0.1085 L-Proline [cytoplasm] + 0.3055 L-Serine [cytoplasm] + 0.2045 L-Threonine [cytoplasm] + 0.02095 L-Tryptophan [cytoplasm] + 0.1379 L-Tyrosine [cytoplasm] + 0.203 L-Valine [cytoplasm] => 59.81 ADP [cytoplasm] + biomass [cytosol] + 59.81 H+ [cytoplasm] + 59.806 Phosphate [cytoplasm]

Biomass reaction protein aggregate reaction for biomass: 0.1364 L-Alanyl-tRNA(Ala) [cytoplasm] + 0.1349 L-Arginyl-tRNA(Arg) [cytoplasm] + 0.6245 L-Asparaginyl-tRNA(Asn) [cytoplasm] + 0.2994 L-Aspartyl-tRNA(Asp) [cytoplasm] + 0.0674 L-Cysteinyl-tRNA(Cys) [cytoplasm] + 0.1 N Formylmethionyl tRNA [cytosol] + 0.1353 L-Glutaminyl-tRNA(Gln) [cytoplasm] + 0.3505 L-Glutamyl-tRNA(Glu) [cytoplasm] + 0.1827 Glycyl-tRNA(Gly) [cytoplasm] + 0.1063 L-Histidyl-tRNA(His) [cytoplasm] + 0.3566 L-Isoleucyl-tRNA(Ile) [cytoplasm] + 0.3405 L-Leucyl-tRNA(Leu) [cytoplasm] + 0.5124 L-Lysine-tRNA (Lys) [cytoplasm] + 0.1019 L-Methionyl-tRNA (Met) [cytoplasm] + 0.1823 L-Phenylalanyl-tRNA(Phe) [cytoplasm] + 0.1085 L-Prolyl-tRNA(Pro) [cytoplasm] + 0.3055 L-Seryl-tRNA(Ser) [cytoplasm] + 0.2045 L-Threonyl-tRNA(Thr) [cytoplasm] + 0.02095 L-Tryptophanyl-tRNA(Trp) [cytoplasm] + 0.1379 L-Tyrosyl-tRNA(Tyr) [cytoplasm] + 0.203 L-Valyl-tRNA(Val) [cytoplasm] => protein [cytosol]